One subsystem of Path2Models BMID000000141791, a genome-scale metabolic model of Burkholderia ambifaria (strain ATCC BAA-244 / AMMD): 32 reactions and 55 genes.
The model assigns no subsystems; reactions are grouped by the KEGG pathway of their KEGG reaction, so a group may be only a fragment of its pathway. Arrows are two-way because the pipeline did not curate directions.

reaction | equation | compartment | EC | gene rule | PMID
L-serine hydro-lyase [adding 1-C-(indol-3-yl)glycerol 3-phosphate; L-tryptophan and glyceraldehyde-3-phosphate-forming] | H2O + D-glyceraldehyde 3-phosphate + L-tryptophan zwitterion ⇌ L-serine + (1S,2R)-1-C-(indol-3-yl)glycerol 3-phosphate(2-) | intracellular | 4.2.1.20 | Bamb_3348 or Bamb_3350 or MetaCyc_GH48_3418_MONOMER or MetaCyc_GH48_3420_MONOMER | -
(1S,2R)-1-C-(indol-3-yl)glycerol 3-phosphate D-glyceraldehyde-3-phosphate-lyase | indole + D-glyceraldehyde 3-phosphate ⇌ (1S,2R)-1-C-(indol-3-yl)glycerol 3-phosphate(2-) | intracellular | 4.1.2.8, 4.2.1.20 | Bamb_3350 or MetaCyc_GH48_3418_MONOMER or MetaCyc_GH48_3420_MONOMER | -
1-(2-Carboxyphenylamino)-1-deoxy-D-ribulose-5-phosphate carboxy-lyase(cyclizing) | H(+) + 1-(2-carboxylatophenylamino)-1-deoxy-D-ribulose 5-phosphate(3-) ⇌ CO(2) + H2O + (1S,2R)-1-C-(indol-3-yl)glycerol 3-phosphate(2-) | intracellular | 4.1.1.48 | Bamb_0436 or MetaCyc_GH48_450_MONOMER | -
prephenate hydro-lyase (decarboxylating; phenylpyruvate-forming) | H(+) + prephenate ⇌ CO(2) + H2O + keto-phenylpyruvate | intracellular | 1.3.1.12, 4.2.1.51, 4.2.1.91 | Bamb_0100 or Bamb_0919 or MetaCyc_GH48_102_MONOMER | -
L-arogenate hydro-lyase (decarboxylating; L-phenylalanine-forming) | H(+) + L-arogenate(1-) ⇌ CO(2) + H2O + L-phenylalanine | intracellular | 4.2.1.51, 4.2.1.91 | Bamb_0100 or Bamb_0919 | -
Prephenate:NAD+ oxidoreductase(decarboxylating) | prephenate + NAD(+) ⇌ NADH(2-) + CO(2) + 3-(4-hydroxyphenyl)pyruvate | intracellular | 1.3.1.12, 1.3.1.43, 1.3.1.52 | Bamb_0920 or MetaCyc_GH48_950_MONOMER | -
L-tyrosine:2-oxoglutarate aminotransferase | 2-oxoglutarate + L-tyrosine zwitterion ⇌ 3-(4-hydroxyphenyl)pyruvate + L-glutamate | intracellular | 2.6.1.1, 2.6.1.5, 2.6.1.57, 2.6.1.9 | Bamb_0344 or Bamb_2865 or Bamb_2249 or Bamb_3759 or MetaCyc_GH48_3830_MONOMER or MetaCyc_GH48_2308_MONOMER | -
Prephenate:NADP+ oxidoreductase(decarboxylating) | CO(2) + 3-(4-hydroxyphenyl)pyruvate + NADPH ⇌ NADP(+) + prephenate | intracellular | 1.3.1.13, 1.3.1.43 | Bamb_0920 | -
Shikimate:NADP+ 3-oxidoreductase | H(+) + NADPH + 3-Dehydroshikimate ⇌ NADP(+) + shikimate | intracellular | 1.1.1.25, 1.1.1.282 | Bamb_0514 or Bamb_4664 or Bamb_5913 or Bamb_6532 or MetaCyc_GH48_5991_MONOMER or MetaCyc_GH48_6615_MONOMER or MetaCyc_GH48_4741_MONOMER or MetaCyc_GH48_534_MONOMER | -
ATP:shikimate 3-phosphotransferase | H(+) + 3-phosphoshikimate + ADP ⇌ ATP + shikimate | intracellular | 2.7.1.71 | Bamb_0311 or MetaCyc_GH48_324_MONOMER | -
Shikimate:pyrroloquinoline-quinone 3-oxidoreductase | 3-Dehydroshikimate + pyrroloquinoline quinol(3-) ⇌ pyrroloquinoline quinone + shikimate | intracellular | 1.1.5.8, 1.1.99.25 | Bamb_0514 or Bamb_4664 or Bamb_5913 or Bamb_6532 | -
shikimate:NAD+ 3-oxidoreductase | H(+) + NADH(2-) + 3-Dehydroshikimate ⇌ shikimate + NAD(+) | intracellular | 1.1.1.-, 1.1.1.25, 1.1.1.282 | Bamb_0514 or Bamb_4664 or Bamb_5913 or Bamb_6532 | -
L-phenylalanine:NAD+ oxidoreductase (deaminating) | H2O + NAD(+) + L-phenylalanine ⇌ H(+) + NADH(2-) + NH4(+) + keto-phenylpyruvate | intracellular | 1.4.1.20, 1.4.1.9 | Bamb_0344 or Bamb_2249 or Bamb_2865 or Bamb_3759 | -
chorismate pyruvate-lyase (amino-accepting; anthranilate-forming) | H(+) + anthranilate + H2O + pyruvate ⇌ NH4(+) + chorismate(2-) | intracellular | 4.1.3.27 | Bamb_0438 or Bamb_0439 | -
5-O-(1-Carboxyvinyl)-3-phosphoshikimate phosphate-lyase (chorismate-forming) | chorismate(2-) + phosphate ⇌ 5-O-(1-carboxylatovinyl)-3-phosphonatoshikimate | intracellular | 4.2.3.5 | Bamb_1341 or MetaCyc_GH48_1379_MONOMER | -
Phosphoenolpyruvate:3-phosphoshikimate 5-O-(1-carboxyvinyl)-transferase | 3-phosphoshikimate + phosphoenolpyruvate ⇌ 5-O-(1-carboxylatovinyl)-3-phosphonatoshikimate + phosphate | intracellular | 2.5.1.19 | Bamb_0921 or MetaCyc_GH48_951_MONOMER | -
Chorismate pyruvate-lyase (amino-accepting) | H(+) + anthranilate + pyruvate + L-glutamate ⇌ chorismate(2-) + L-glutamine zwitterion | intracellular | 4.1.3.27 | Bamb_0438 or Bamb_0439 or MetaCyc_GH48_2446_MONOMER or MetaCyc_GH48_452_MONOMER or MetaCyc_GH48_453_MONOMER | -
Chorismate pyruvatemutase | chorismate(2-) ⇌ prephenate | intracellular | 5.4.99.5 | Bamb_0867 or Bamb_0919 or MetaCyc_GH48_949_MONOMER or MetaCyc_GH48_895_MONOMER | -
L-arogenate:2-oxoglutarate aminotransferase | oxaloacetate + L-arogenate(1-) ⇌ L-aspartate(1-) + prephenate | intracellular | 2.6.1.57, 2.6.1.78 | Bamb_2249 or Bamb_3759 | -
L-arogenate:2-oxoglutarate aminotransferase | 2-oxoglutarate + L-arogenate(1-) ⇌ prephenate + L-glutamate | intracellular | 2.6.1.79 | Bamb_2249 or Bamb_3759 | -
L-Phenylalanine:2-oxoglutarate aminotransferase | 2-oxoglutarate + L-phenylalanine ⇌ keto-phenylpyruvate + L-glutamate | intracellular | 2.6.1.1, 2.6.1.24, 2.6.1.42, 2.6.1.5, 2.6.1.57, 2.6.1.58, 2.6.1.60, 2.6.1.7, 2.6.1.9 | Bamb_2249 or Bamb_3759 or Bamb_0344 or Bamb_2865 or MetaCyc_GH48_3830_MONOMER or MetaCyc_GH48_2308_MONOMER or MetaCyc_GH48_1417_MONOMER | -
L-Phenylalanine:oxygen oxidoreductase (deaminating) | H2O + dioxygen + L-phenylalanine ⇌ NH4(+) + keto-phenylpyruvate + hydrogen peroxide | intracellular | 1.4.3.2 | Bamb_0344 or Bamb_2249 or Bamb_2865 or Bamb_3759 | -
L-Tyrosine:oxygen oxidoreductase (deaminating) | H(+) + H2O + dioxygen + L-tyrosine zwitterion ⇌ H(+) + NH4(+) + 3-(4-hydroxyphenyl)pyruvate + hydrogen peroxide | intracellular | 1.4.3.2 | Bamb_0344 or Bamb_2249 or Bamb_2865 or Bamb_3759 | -
L-tyrosine:pyruvate aminotransferase | pyruvate + L-tyrosine zwitterion ⇌ 3-(4-hydroxyphenyl)pyruvate + L-alanine zwitterion | intracellular | 2.6.1.58 | Bamb_0344 or Bamb_2249 or Bamb_2865 or Bamb_3759 | -
L-phenylalanine:pyruvate aminotransferase | pyruvate + L-phenylalanine ⇌ keto-phenylpyruvate + L-alanine zwitterion | intracellular | 2.6.1.58 | Bamb_0344 or Bamb_2249 or Bamb_2865 or Bamb_3759 | -
L-Phenylalanine,tetrahydrobiopterin:oxygen oxidoreductase (4-hydroxylating) | 5,6,7,8-tetrahydrobiopterin + dioxygen + L-phenylalanine ⇌ H2O + D-erythro-7,8-dihydrobiopterin + L-tyrosine zwitterion | intracellular | 1.14.16.1 | Bamb_0069 | -
L-serine hydro-lyase (adding indole; L-tryptophan-forming) | H2O + L-tryptophan zwitterion ⇌ indole + L-serine | intracellular | 4.2.1.122, 4.2.1.20 | Bamb_3348 or Bamb_3350 or MetaCyc_GH48_3418_MONOMER or MetaCyc_GH48_3420_MONOMER | -
Phosphoenolpyruvate:D-erythrose-4-phosphate C-(1-carboxyvinyl)transferase (phosphate hydrolysing, 2-carboxy-2-oxoethyl-forming) | H2O + D-erythrose 4-phosphate(2-) + phosphoenolpyruvate ⇌ 7-phospho-2-dehydro-3-deoxy-D-arabino-heptonate + phosphate | intracellular | 2.5.1.54, 4.1.2.15 | Bamb_0630 or Bamb_4886 or MetaCyc_GH48_4963_MONOMER or MetaCyc_GH48_651_MONOMER | -
2-Dehydro-3-deoxy-D-arabino-heptonate 7-phosphate phosphate-lyase (cyclyzing) | (-)-3-dehydroquinate + phosphate ⇌ 7-phospho-2-dehydro-3-deoxy-D-arabino-heptonate | intracellular | 4.2.3.4, 4.6.1.3 | Bamb_0312 or MetaCyc_GH48_325_MONOMER | -
N-(5-Phospho-D-ribosyl)anthranilate:pyrophosphate phosphoribosyl-transferase | anthranilate + 5-phosphoribosyl diphosphate ⇌ diphosphate(3-) + N-(5-phosphonato-beta-D-ribosyl)anthranilate | intracellular | 2.4.2.18 | Bamb_0437 or MetaCyc_GH48_451_MONOMER | -
N-(5-Phospho-beta-D-ribosyl)anthranilate ketol-isomerase | N-(5-phosphonato-beta-D-ribosyl)anthranilate ⇌ 1-(2-carboxylatophenylamino)-1-deoxy-D-ribulose 5-phosphate(3-) | intracellular | 5.3.1.24 | Bamb_3347 or MetaCyc_GH48_3417_MONOMER | -
3-Dehydroquinate hydro-lyase | H2O + 3-Dehydroshikimate ⇌ (-)-3-dehydroquinate | intracellular | 4.2.1.10 | Bamb_0508 or Bamb_4665 or MetaCyc_GH48_4742_MONOMER or MetaCyc_GH48_528_MONOMER | -

Subsystem: Phenylalanine, tyrosine and tryptophan biosynthesis